A KEGG organism pathway
Organism: Minwuia sp. contig_746 (Prokaryotes > Bacteria > Alphaproteobacteria > Minwuia)
Derived from the reference map by orthology, which does not show that the pathway is active here.
Only part of this genome's gene assignments is listed here.

Reactions
Sulfate => Adenylyl sulfate. ATP + Sulfate <=> Diphosphate + Adenylyl sulfate (R00529, EC 2.7.7.4). Catalysed by bifunctional enzyme CysN/CysC: cysN (ACMVY4_15320); sulfate adenylyltransferase subunit 2: cysD (ACMVY4_15325).
Adenylyl sulfate => 3'-Phosphoadenylyl sulfate. ATP + Adenylyl sulfate <=> ADP + 3'-Phosphoadenylyl sulfate (R00509, EC 2.7.1.25). Catalysed by bifunctional enzyme CysN/CysC: cysN.
Thiosulfate => Sulfate. Thiosulfate + 5 H2O + 8 Ferricytochrome c <=> 2 Sulfate + 8 Ferrocytochrome c + 10 H+ (R10151). Catalysed by L-cysteine S-thiosulfotransferase: soxA (ACMVY4_12760), soxA (ACMVY4_18300); L-cysteine S-thiosulfotransferase: soxX (ACMVY4_12775), soxX (ACMVY4_20500); sulfane dehydrogenase subunit SoxC: soxC (ACMVY4_12750); sulfur-oxidizing protein SoxZ: soxZ (ACMVY4_12765), soxZ (ACMVY4_20490).
Hydrogen sulfide => L-Cysteine. O-Acetyl-L-serine + Hydrogen sulfide <=> L-Cysteine + Acetate (R00897, EC 2.5.1.47). Catalysed by cysteine synthase: ACMVY4_05745, cysK (ACMVY4_20320).

This pathway is Sulfur cycle - Minwuia sp. contig_746.
KEGG pathway minw01320
Class: Pathway map

Modules complete in this genome
Cysteine biosynthesis, serine => cysteine (M00021)
Sulfur oxidation, SOX system, thiosulfate => sulfate (M00595)
